Cardiolipin Biosynthesis CL(20:5(5Z,8Z,11Z,14Z,17Z)/20:2(11Z,14Z)/20:2(11Z,14Z)/20:4(5Z,8Z,11Z,14Z)) (SMP0247265)

Organism: Homo sapiens
Category: Metabolite Pathway / Metabolic

Summary
Cardiolipin (CL) is an important component of the inner mitochondrial membrane where it constitutes about 20% of the total lipid composition. It is essential for the optimal function of numerous enzymes that are involved in mitochondrial energy metabolism (Wikipedia). Cardiolipin biosynthesis occurs mainly in the mitochondria, but there also exists an alternative synthesis route for CDP-diacylglycerol that takes place in the endoplasmic reticulum. This second route may supplement this pathway. All membrane-localized enzymes are coloured dark green in the image. First, dihydroxyacetone phosphate (or glycerone phosphate) from glycolysis is used by the cytosolic enzyme glycerol-3-phosphate dehydrogenase [NAD(+)] to synthesize sn-glycerol 3-phosphate. Second, the mitochondrial outer membrane enzyme glycerol-3-phosphate acyltransferase esterifies an acyl-group to the sn-1 position of sn-glycerol 3-phosphate to form 1-acyl-sn-glycerol 3-phosphate (lysophosphatidic acid or LPA). Third, the enzyme 1-acyl-sn-glycerol-3-phosphate acyltransferase converts LPA into phosphatidic acid (PA or 1,2-diacyl-sn-glycerol 3-phosphate) by esterifying an acyl-group to the sn-2 position of the glycerol backbone. PA is then transferred to the inner mitochondrial membrane to continue cardiolipin synthesis. Fourth, magnesium-dependent phosphatidate cytidylyltransferase catalyzes the conversion of PA into CDP-diacylglycerol. Fifth, CDP-diacylglycerol--glycerol-3-phosphate 3-phosphatidyltransferase synthesizes phosphatidylglycerophosphate (PGP). Sixth, phosphatidylglycerophosphatase and protein-tyrosine phosphatase dephosphorylates PGP to form phosphatidylglycerol (PG). Last, cardiolipin synthase catalyzes the synthesis of cardiolipin by transferring a phosphatidyl group from a second CDP-diacylglycerol to PG. It requires a divalent metal cation cofactor.

Reactions among these elements
1. Dihydroxyacetone phosphate + NADH => Glycerol 3-phosphate + NAD; catalysed by Glycerol-3-phosphate dehydrogenase [NAD(+)], cytoplasmic (GPD1)
2. Eicosapentaenoyl-CoA + Glycerol 3-phosphate => Coenzyme A + LysoPA(20:5(5Z,8Z,11Z,14Z,17Z)/0:0); catalysed by Glycerol-3-phosphate acyltransferase (GPAM)

Proteins
Glycerol-3-phosphate dehydrogenase [NAD(+)], cytoplasmic (GPD1, P21695); 1-Acyl-sn-glycerol-3-phosphate acyltransferase epsilon (AGPAT5, Q9NUQ2); Phosphatidate cytidylyltransferase 2 (CDS2, O95674); CDP-diacylglycerol--glycerol-3-phosphate 3-phosphatidyltransferase, mitochondrial (PGS1, Q32NB8); Phosphatidylglycerophosphatase and protein-tyrosine phosphatase 1 (PTPMT1, Q8WUK0); Cardiolipin synthase (CRLS1, Q9UJA2); Glycerol-3-phosphate acyltransferase

Genes in the diagram
GPAM

Metabolites
Coenzyme A; Cytidine monophosphate; Cytidine triphosphate; Dihydroxyacetone phosphate; Eicosadienoyl-CoA; Eicosapentaenoyl-CoA; Glycerol 3-phosphate; Hydrogen Ion; LysoPA(20:5(5Z,8Z,11Z,14Z,17Z)/0:0); NAD; NADH; PA(20:5(5Z,8Z,11Z,14Z,17Z)/20:2(11Z,14Z)); PG(16:0/16:0); Phosphate; Pyrophosphate; Water

References
PMID 16678169, PMID 21173190, PMID 22409430, PMID 16460752, PMID 24549054, PMID 7772607, PMID 14702039, PMID 17974005